' in Pseudomonas aeruginosa PAO1
Subsystem of Model Exported from COBRA Toolbox (FioSysBio/findtargetsweb_old), a genome-scale metabolic model of Pseudomonas aeruginosa PAO1. It holds 1 reaction.
The model file names no subsystems; reactions are grouped by the subsystem or pathway that their identifiers have in BiGG, VMH, KEGG or MetaCyc, so a group may be only a fragment of its pathway.

Boundary reactions, cytoplasm, closed by default: Nicotinamide adenine dinucleotide - reduced.